One subsystem of AGORA2 Streptococcus mutans TCI 242, a genome-scale metabolic model of Streptococcus mutans TCI 242, version 2.01: 23 reactions and 27 genes.

- 5-Deoxyadenosine + H2O => 5-deoxyribose + Adenine in the cytosol. 5-deoxyadenosine nuclosidase, no gene assigned.
- N(2)-acetyl-L-ornithine + 2-Oxoglutarate <=> 2-acetamido-5-oxopentanoate + L-glutamate in the cytosol. acetylornithine transaminase (EC 2.6.1.11), encoded by WP_002268820.1 or KAM_RS0102960.
- ATP + L-glutamate => ADP + L-Glutamate 5-phosphate in the cytosol. glutamate 5-kinase (EC 2.7.2.11), encoded by KAM_RS0101970 or WP_002262085.1.
- L-Glutamate 5-phosphate + H+ + NADPH <=> L-Glutamate 5-semialdehyde + NADP+ + phosphate in the cytosol. Glutamate-5-semialdehyde dehydrogenase, reversible (EC 1.2.1.41), encoded by KAM_RS0101975.
- N(2)-acetyl-L-ornithine + L-glutamate <=> N-acetyl-L-glutamate(2-) + Ornithine in the cytosol. ornithine transacetylase (EC 2.3.1.35), encoded by KAM_RS0102950.
- N-acetyl-L-glutamate(2-) + ATP => N-acetyl-L-gamma-glutamyl phosphate(3-) + ADP in the cytosol. acetylglutamate kinase (EC 2.7.2.8), encoded by (WP_002279717.1 or KAM_RS0102955) or (WP_002279717.1 or KAM_RS0102955).
- 4-Aminobutanoate + L-arginine <=> 4-Guanidinobutanoate + Ornithine in the cytosol. L-Arginine:glycine amidinotransferase, encoded by KAM_RS0102170.
- S-Adenosyl-L-methionine + H+ => S-Adenosylmethioninamine + CO2 in the cytosol. Adenosylmethionine Decarboxylase (EC 4.1.1.50), no gene assigned.
- agmatinium(2+) + H2O => N-Carbamoylputrescine + Ammonium in the cytosol. Agmantine deiminase (EC 3.5.3.12), encoded by KAM_RS0101115 or WP_002262731.1.
- 4-Guanidinobutanamide + H2O => 4-Guanidinobutanoate + Ammonium in the cytosol. amidase (EC 3.5.1.4), encoded by KAM_RS0108650.
- H2O + 2-Phenylacetamide => Ammonium + phenylacetate in the cytosol. amidase (EC 3.5.1.4), encoded by KAM_RS0108650.
- Acetamide + H2O => Acetate + Ammonium in the cytosol. amidase (EC 3.5.1.4), encoded by KAM_RS0108650.
- Acrylamide + H2O => acrylate + Ammonium in the cytosol. amidase (EC 3.5.1.4), encoded by KAM_RS0108650.
- ATP + CO2 + Ammonium <=> ADP + Carbamoyl phosphate + 2 H+ in the cytosol. Carbamate kinase (EC 2.7.2.2), encoded by arcC or KAM_RS0101120.
- N(2)-acetyl-L-ornithine + Carbamoyl phosphate => N-Acetyl-L-citrulline + phosphate in the cytosol. N-acetylornithine carbamoyltransferase (EC 2.1.3.9), encoded by WP_002263527.1 or KAM_RS0101230.
- 2-Oxoglutarate + erythro-4-hydroxy-L-glutamate(1-) => 4-hydroxy-2-oxoglutarate(2-) + L-glutamate in the cytosol. L-Erythro-4-Hydroxyglutamate:2-Oxoglutarate Aminotransferase (EC 2.6.1.1), encoded by KAM_RS0105940 or KAM_RS0102840 or WP_002310343.1 or KAM_RS0103620.
- gamma-glutamyl-gamma-butyraldehyde + H2O + NADP+ <=> gamma-glutamyl-gamma aminobutyric acid + 2 H+ + NADPH in the cytosol. gamma-glutamyl-gamma aminobutyric acid dehydrogenase (EC 1.2.1.-), encoded by I6L88_RS04405 or KAM_RS0104380.
- gamma-glutamyl-gamma-butyraldehyde + H2O + NAD+ <=> gamma-glutamyl-gamma aminobutyric acid + 2 H+ + NADH in the cytosol. Gamma-glutamyl-gamma aminobutyric acid dehydrogenase, NAD (EC 1.2.1.-), encoded by I6L88_RS04405 or KAM_RS0104380.
- 5-Methylthioadenosine + H2O => 5-Methylthio-D-ribose + Adenine in the cytosol. methylthioadenosine nucleosidase (EC 3.2.2.16), encoded by KAM_RS0107345 and KAM_RS0107345.
- NADP+ + L-proline <=> 1-Pyrroline-5-carboxylate + 2 H+ + NADPH in the cytosol. L-ProlineNADP+ 5-oxidoreductase (EC 1.5.1.2), encoded by WP_002263447.1 or KAM_RS0108820.
- NAD+ + L-proline => 1-Pyrroline-5-carboxylate + 2 H+ + NADH in the cytosol. L-ProlineNAD+ 5-Oxidoreductase (EC 1.5.1.2, 1.5.99.8), encoded by WP_002263447.1 or KAM_RS0108820.
- Putrescine + Spermidine <=> trimethylenediaminium + Homospermidine in the cytosol. Spermidine:putrescine 4-aminobutyltransferase, encoded by KAM_RS0107560 or WP_002262596.1.
- 2 Putrescine <=> Homospermidine + Ammonium in the cytosol. Putrescine:putrescine 4-aminobutyltransferase (ammonia-forming), encoded by WP_002262596.1 or KAM_RS0107560.

Subsystem: Arginine and proline metabolism